GCF_964084875.1_Leuconostoc_carnosum_A1b-VegA_protein_gapfilled_noO2_appliedMedium (Shinzen31/models_gapfilled): Phenylalanine metabolism
Organism: an organism or community that the file does not name
3 reactions and 8 genes.
The model file names no subsystems; reactions are grouped by the subsystem or pathway that their identifiers have in BiGG, VMH, KEGG or MetaCyc, so a group may be only a fragment of its pathway.

1. L-Phenylalanine:2-oxoglutarate aminotransferase, EC 2.6.1.1, 2.6.1.5, 2.6.1.57
   L-Phenylalanine + 2-Oxoglutarate <=> L-Glutamate + Phenylpyruvate  (cytosol)
   Genes: WP_041773189.1 or WP_150280538.1 or WP_014974479.1 or WP_367370748.1 or WP_150280836.1

2. 2-phenylacetamide amidohydrolase, EC 3.5.1.4
   2-Phenylacetamide + H2O + H+ <=> PACT + NH3  (cytosol)
   Genes: WP_150280940.1

3. acetaldehyde:NAD+ oxidoreductase (CoA-acetylating), EC 1.2.1.10
   NAD + CoA + Acetaldehyde <=> NADH + Acetyl-CoA + H+  (cytosol)
   Genes: WP_367370666.1 or WP_014974964.1 or WP_367370666.1

Genes: WP_041773189.1, WP_150280538.1, WP_014974479.1, WP_367370748.1, WP_150280836.1, WP_150280940.1, WP_367370666.1, WP_014974964.1